Pathway: Biosynthesis of enediyne antibiotics - Mycobacterium avium subsp. avium
KEGG pathway mavm01059
Organism: Mycobacterium avium subsp. avium (Prokaryotes > Bacteria > Actinomycetota > Mycobacterium)
Genes are placed on KEGG's reference pathway by orthology. The organism may not use every step.
Only part of this genome's gene assignments is listed here.
Class: Metabolism > Metabolism of terpenoids and polyketides

[Genes]
MAA44156_02213: Soluble epoxide hydrolase [K21159]
